One subsystem of output_orthofinder_from_IAI1 (PaulineGHG/aucomana), a genome-scale metabolic model of an organism or community that the file does not name: 7 reactions and 7 genes.

reaction | equation | compartment | EC | gene rule | PMID
5,10-methylenetetrahydrofolate reductase | a 5-methyltetrahydrofolate + NAD(P)+ ⇌ a 5,10-methylenetetrahydrofolate + NAD(P)H + H+ | cytosol | - | EcHS_A4175 | -
aminomethyltransferase, tetrahydrofolate-dependent | glycine + a tetrahydrofolate + NAD+ ⇌ a 5,10-methylenetetrahydrofolate + ammonium + CO2 + NADH | cytosol | - | (EcHS_A3062) or (EcHS_A3064) | -
serine hydroxymethyltransferase | L-serine + a tetrahydrofolate ⇌ a 5,10-methylenetetrahydrofolate + glycine + H2O | cytosol | - | EcHS_A2704 | -
bifunctional 5,10-methylene-tetrahydrofolate dehydrogenase and 5,10-methylene-tetrahydrofolate cyclohydrolase | a 5,10-methylenetetrahydrofolate + NADP+ ⇌ a 5,10-methenyltetrahydrofolate + NADPH | cytosol | - | EcHS_A0603 | -
bifunctional 5,10-methylene-tetrahydrofolate dehydrogenase and 5,10-methylene-tetrahydrofolate cyclohydrolase | a 5,10-methenyltetrahydrofolate + H2O ⇌ an N10-formyltetrahydrofolate + H+ | cytosol | - | EcHS_A0603 | -
formyltetrahydrofolate hydrolase | an N10-formyltetrahydrofolate + H2O → a tetrahydrofolate + formate + H+ | cytosol | - | EcHS_A1340 | -
homocysteine-N5-methyltetrahydrofolate transmethylase, B12-dependent | L-homocysteine + a 5-methyltetrahydrofolate → L-methionine + a tetrahydrofolate | cytosol | - | EcHS_A4255 | -

Genes: EcHS_A4175, EcHS_A1340, EcHS_A3062, EcHS_A3064, EcHS_A2704, EcHS_A4255, EcHS_A0603

Subsystem: folate transformations I